AGORA2 Staphylococcus aureus subsp aureus CIG1213: ROS detoxification
Organism: Staphylococcus aureus subsp aureus CIG1213
3 reactions and 8 genes.

1. Superoxide Dismutase, EC 1.15.1.1
   2 H+ + 2 superoxide → Hydrogen peroxide + O2  (cytosol)
   Genes: (DH37_RS14535 or DH37_RS07675) or (DH37_RS14535 or DH37_RS07675)
   KEGG R00275; MetaNetX MNXR104498

2. hydrogen peroxide reductase (thioredoxin), EC 1.11.1.7
   Hydrogen peroxide + Reduced thioredoxin → 2 H2O + Oxidized thioredoxin  (cytosol)
   Genes: DH37_RS11055 or DH37_RS11020 or DH37_RS16545 or DH37_RS12530 or DH37_RS06165
   MetaNetX MNXR84323

3. Hydrogen-Peroxide:Hydrogen-Peroxide Oxidoreductase Ec:1.11.1.6
   2 Hydrogen peroxide → 2 H2O + O2  (cytosol)
   Genes: DH37_RS13475
   MetaNetX MNXR1045